One subsystem of 1234 (emmaatlls/git_repository_emma), a genome-scale metabolic model of an organism or community that the file does not name: 123 reactions and 121 genes.
The model file names no subsystems; reactions are grouped by the subsystem or pathway that their identifiers have in BiGG, VMH, KEGG or MetaCyc, so a group may be only a fragment of its pathway.

reaction | equation | compartment | EC | gene rule | PMID
Acyl-carrier protein synthase | Apoprotein + Coenzyme A -> Acyl carrier protein + Adenosine 3',5'-bisphosphate | cytosol | 2.7.8.7 | ECPGAH_00384 or ECPGAH_02388 | -
4-amino-4-deoxychorismate synthase | Chorismate + L-Glutamine -> 4-amino-4-deoxychorismate + L-Glutamate | cytosol | 2.6.1.85 | ECPGAH_02778 | -
4-aminobenzoate synthase | 4-amino-4-deoxychorismate -> 4-Aminobenzoate + H+ + Pyruvate | cytosol | 4.1.3.38 | ECPGAH_02778 | -
Dihydropteroate synthase | 4-Aminobenzoate + 6-hydroxymethyl-dihydropterin pyrophosphate -> Dihydropteroate + Diphosphate | cytosol | 2.5.1.15 | ECPGAH_04080 | -
Dihydrofolate synthase | ATP + Dihydropteroate + L-Glutamate -> ADP + 7,8-Dihydrofolate + H+ + Phosphate | cytosol | 6.3.2.12, 6.3.2.17 | ECPGAH_01750 | -
Dihydrofolate reductase | 7,8-Dihydrofolate + H+ + Nicotinamide adenine dinucleotide phosphate - reduced <-> Nicotinamide adenine dinucleotide phosphate + 5,6,7,8-Tetrahydrofolate | cytosol | 1.5.1.3 | ECPGAH_00517 or ECPGAH_03713 or ECPGAH_03769 or ECPGAH_04080 | -
1-deoxy-D-xylulose 5-phosphate synthase | Glyceraldehyde 3-phosphate + H+ + Pyruvate -> CO2 + 1-deoxy-D-xylulose 5-phosphate | cytosol | 2.2.1.7 | ECPGAH_00775 | -
1-deoxy-D-xylulose reductoisomerase | 1-deoxy-D-xylulose 5-phosphate + H+ + Nicotinamide adenine dinucleotide phosphate - reduced -> 2-C-methyl-D-erythritol 4-phosphate + Nicotinamide adenine dinucleotide phosphate | cytosol | 1.1.1.267 | ECPGAH_02171 | -
2-C-methyl-D-erythritol 4-phosphate cytidylyltransferase | 2-C-methyl-D-erythritol 4-phosphate + CTP + H+ -> 4-(cytidine 5'-diphospho)-2-C-methyl-D-erythritol + Diphosphate | cytosol | 2.7.7.60 | - | -
4-(cytidine 5'-diphospho)-2-C-methyl-D-erythritol kinase | 4-(cytidine 5'-diphospho)-2-C-methyl-D-erythritol + ATP -> 2-phospho-4-(cytidine 5'-diphospho)-2-C-methyl-D-erythritol + ADP + H+ | cytosol | 2.7.1.148 | ECPGAH_00828 | -
2-C-methyl-D-erythritol 2,4-cyclodiphosphate synthase | 2-phospho-4-(cytidine 5'-diphospho)-2-C-methyl-D-erythritol -> 2-C-methyl-D-erythritol 2,4-cyclodiphosphate + CMP | cytosol | 4.6.1.12 | ECPGAH_04188 | -
2C-methyl-D-erythritol 2,4 cyclodiphosphate dehydratase | 2-C-methyl-D-erythritol 2,4-cyclodiphosphate + Nicotinamide adenine dinucleotide - reduced -> 1-hydroxy-2-methyl-2-(E)-butenyl 4-diphosphate + H2O + Nicotinamide adenine dinucleotide | cytosol | - | ECPGAH_01997 | -
1-hydroxy-2-methyl-2-(E)-butenyl 4-diphosphate reductase (dmpp) | 1-hydroxy-2-methyl-2-(E)-butenyl 4-diphosphate + H+ + Nicotinamide adenine dinucleotide - reduced -> Dimethylallyl diphosphate + H2O + Nicotinamide adenine dinucleotide | cytosol | 1.17.1.2 | ECPGAH_00716 or ECPGAH_01542 | -
Dimethylallyltranstransferase | Dimethylallyl diphosphate + Isopentenyl diphosphate -> Geranyl diphosphate + Diphosphate | cytosol | 2.5.1.1 | ECPGAH_00826 or ECPGAH_02001 | -
Geranyltranstransferase | Geranyl diphosphate + Isopentenyl diphosphate -> Farnesyl diphosphate + Diphosphate | cytosol | 2.5.1.10 | ECPGAH_00826 or ECPGAH_02001 | -
Heme O synthase | Farnesyl diphosphate + H2O + Protoheme -> Heme O C49H56FeN4O5 + Diphosphate | cytosol | 2.5.1.- | ECPGAH_00724 | -
Octaprenyl pyrophosphate synthase | Farnesyl diphosphate + 5 Isopentenyl diphosphate -> All-trans-Octaprenyl diphosphate + 5 Diphosphate | cytosol | 2.5.1.90 | ECPGAH_00826 | -
Hydroxybenzoate octaprenyltransferase | 4-Hydroxybenzoate + All-trans-Octaprenyl diphosphate -> 3-Octaprenyl-4-hydroxybenzoate + Diphosphate | cytosol | 2.5.1.39 | - | -
Octaprenyl-hydroxybenzoate decarboxylase | 3-Octaprenyl-4-hydroxybenzoate + H+ -> 2-Octaprenylphenol + CO2 | cytosol | 4.1.1.98 | ECPGAH_02294 or ECPGAH_04642 or (ECPGAH_02294 and ECPGAH_04642) | -
2-Octaprenylphenol hydroxylase | 2-Octaprenylphenol + 0.5 O2 -> 2-Octaprenyl-6-hydroxyphenol | cytosol | - | ECPGAH_01265 | -
1-hydroxy-2-methyl-2-(E)-butenyl 4-diphosphate reductase (ipdp) | 1-hydroxy-2-methyl-2-(E)-butenyl 4-diphosphate + H+ + Nicotinamide adenine dinucleotide - reduced -> H2O + Isopentenyl diphosphate + Nicotinamide adenine dinucleotide | cytosol | 1.17.1.2 | ECPGAH_00716 or ECPGAH_01542 | -
Pyridoxine 5'-phosphate synthase | 1-deoxy-D-xylulose 5-phosphate + Nicotinamide adenine dinucleotide + O-Phospho-4-hydroxy-L-threonine -> CO2 + 2 H2O + H+ + Nicotinamide adenine dinucleotide - reduced + Pyridoxine 5'-phosphate + Phosphate | cytosol | - | ECPGAH_00296 or ECPGAH_04568 or (ECPGAH_00296 and ECPGAH_03738) or (ECPGAH_03738 and ECPGAH_04568) | -
Pyridoxine 5'-phosphate oxidase | O2 + Pyridoxine 5'-phosphate -> Hydrogen peroxide + Pyridoxal 5'-phosphate | cytosol | 1.4.3.5 | ECPGAH_00735 | -
D-alanine transaminase | D-Alanine + Pyridoxal 5'-phosphate -> Pyridoxamine 5'-phosphate + Pyruvate | cytosol | - | ECPGAH_00228 | -
Pyridoxamine 5'-phosphate oxidase | H2O + O2 + Pyridoxamine 5'-phosphate -> Hydrogen peroxide + Ammonium + Pyridoxal 5'-phosphate | cytosol | 1.4.3.5 | ECPGAH_00735 | -
Alanine transaminase | L-Alanine + Pyridoxal 5'-phosphate -> Pyridoxamine 5'-phosphate + Pyruvate | cytosol | - | ECPGAH_00228 | -
Pyridoxal 5-phosphate synthase | Glyceraldehyde 3-phosphate + L-Glutamine + D-Ribulose 5-phosphate <-> L-Glutamate + 3 H2O + H+ + Phosphate + Pyridoxal 5'-phosphate | cytosol | 4.3.3.6 | - | -
Gamma-glutamylcysteine synthetase | ATP + L-Cysteine + L-Glutamate -> ADP + Gamma-L-Glutamyl-L-cysteine + H+ + Phosphate | cytosol | 6.3.2.2 | ECPGAH_00938 | -
Glutathione synthetase | ATP + Gamma-L-Glutamyl-L-cysteine + Glycine -> ADP + Reduced glutathione + H+ + Phosphate | cytosol | 6.3.2.3 | ECPGAH_01281 | -
Formaldehyde glutathione ligase (spontaneous) | Formaldehyde + Reduced glutathione <-> Hydroxymethylglutathione | cytosol | 4.4.1.22 | none (spontaneous) | -
Formaldehyde dehydrogenase | Hydroxymethylglutathione + Nicotinamide adenine dinucleotide <-> S-Formylglutathione + H+ + Nicotinamide adenine dinucleotide - reduced | cytosol | 1.1.1.284 | ECPGAH_03896 | -
S-Formylglutathione hydralase | S-Formylglutathione + H2O -> Formate + Reduced glutathione + H+ | cytosol | 3.1.2.12 | ECPGAH_03892 | -
Glutathione oxidoreductase | Oxidized glutathione + H+ + Nicotinamide adenine dinucleotide phosphate - reduced <-> 2 Reduced glutathione + Nicotinamide adenine dinucleotide phosphate | cytosol | 1.8.1.7 | ECPGAH_04107 or ECPGAH_04964 or (ECPGAH_00621 and ECPGAH_00894) | -
Glutamyl-tRNA synthetase | ATP + L-Glutamate + TRNA (Glu) -> AMP + L-Glutamyl-tRNA(Glu) + Diphosphate | cytosol | 6.1.1.17, 6.1.1.24 | ECPGAH_02246 or ECPGAH_02630 | -
Glutamyl-tRNA reductase | L-Glutamyl-tRNA(Glu) + H+ + Nicotinamide adenine dinucleotide phosphate - reduced -> L-Glutamate 1-semialdehyde + Nicotinamide adenine dinucleotide phosphate + TRNA (Glu) | cytosol | 1.2.1.70 | - | -
Glutamate-1-semialdehyde aminotransferase | L-Glutamate 1-semialdehyde <-> 5-Amino-4-oxopentanoate | cytosol | 5.4.3.8 | ECPGAH_05192 or ECPGAH_05205 | -
Porphobilinogen synthase | 2 5-Amino-4-oxopentanoate -> 2 H2O + H+ + Porphobilinogen | cytosol | 4.2.1.24 | ECPGAH_00235 | -
O-Phospho-4-hydroxy-L-threonine:2-oxoglutarate aminotransferase | L-Glutamate + 2-Oxo-3-hydroxy-4-phosphobutanoate <-> 2-Oxoglutarate + O-Phospho-4-hydroxy-L-threonine | cytosol | 2.6.1.52 | - | -
2-succinyl-5-enolpyruvyl-6-hydroxy-3-cyclohexene-1-carboxylate synthase | 2-Oxoglutarate + H+ + Isochorismate -> 2-succinyl-5-enolpyruvyl-6-hydroxy-3-cyclohexene-1-carboxylate + CO2 | cytosol | 2.2.1.9 | - | -
2-succinyl-6-hydroxy-2,4-cyclohexadiene 1-carboxylate synthase | 2-succinyl-5-enolpyruvyl-6-hydroxy-3-cyclohexene-1-carboxylate -> 2-Succinyl-6-hydroxy-2,4-cyclohexadiene-1-carboxylate + Pyruvate | cytosol | 4.2.99.20 | ECPGAH_04827 | -
O-succinylbenzoate-CoA synthase | 2-Succinyl-6-hydroxy-2,4-cyclohexadiene-1-carboxylate -> H2O + O-Succinylbenzoate | cytosol | 4.2.1.113 | ECPGAH_03478 | -
O-succinylbenzoate-CoA ligase | ATP + Coenzyme A + O-Succinylbenzoate -> AMP + Diphosphate + O-Succinylbenzoyl-CoA | cytosol | 6.2.1.26 | ECPGAH_01976 | -
1,4-dihydroxy-2-napthoyl-CoA synthase | H+ + O-Succinylbenzoyl-CoA -> 1,4-dihydroxy-2-napthoyl-CoA + H2O | cytosol | - | - | -
1,4-dihydroxy-2-napthoyl-CoA thioesterase | 1,4-dihydroxy-2-napthoyl-CoA + H2O -> Coenzyme A + 1,4-Dihydroxy-2-naphthoate + H+ | cytosol | - | ECPGAH_02853 | -
4-Hydroxy-L-threonine synthase | H2O + O-Phospho-4-hydroxy-L-threonine -> 4-Hydroxy-L-threonine + Phosphate | cytosol | 4.2.3.1 | ECPGAH_00694 | -
Thiazole phosphate synthesis | ATP + L-Cysteine + 1-deoxy-D-xylulose 5-phosphate + L-Tyrosine -> 4-Hydroxy-benzyl alcohol + 4-Methyl-5-(2-phosphoethyl)-thiazole + L-Alanine + AMP + CO2 + H2O + H+ + Diphosphate | cytosol | - | ECPGAH_02525 or ECPGAH_05227 | -
Thiamine-phosphate diphosphorylase | 2-Methyl-4-amino-5-hydroxymethylpyrimidine diphosphate + 4-Methyl-5-(2-phosphoethyl)-thiazole + H+ -> Diphosphate + Thiamin monophosphate | cytosol | 2.5.1.3 | ECPGAH_02797 or ECPGAH_04732 | -
Thiamine-phosphate kinase | ATP + Thiamin monophosphate -> ADP + Thiamine diphosphate | cytosol | 2.7.4.16 | - | -
Adenosyl cobinamide kinase | Adenosyl cobinamide + ATP -> Adenosyl cobinamide phosphate + ADP + H+ | cytosol | 2.7.1.156 | ECPGAH_03808 | -
S-adenosylmethione:2-demthylmenaquinole methyltransferase (menaquinone 8) | 2-Demethylmenaquinol 8 + S-Adenosyl-L-methionine -> S-Adenosyl-L-homocysteine + H+ + Menaquinol 8 | cytosol | 2.1.1.163 | ECPGAH_01264 or ECPGAH_03474 | -
S-adenosylmethione:2-demethylmenaquinone methyltransferase | 2-Demethylmenaquinone 8 + S-Adenosyl-L-methionine -> S-Adenosyl-L-homocysteine + H+ + Menaquinone 8 | cytosol | - | ECPGAH_01264 or ECPGAH_04726 | -
4-amino-2-methyl-5-phosphomethylpyrimidine synthetase | 5-amino-1-(5-phospho-D-ribosyl)imidazole + H2O + Nicotinamide adenine dinucleotide -> 4-Amino-2-methyl-5-phosphomethylpyrimidine + 2 Formate + 3 H+ + Nicotinamide adenine dinucleotide - reduced | cytosol | - | ECPGAH_01883 | -
Phosphomethylpyrimidine kinase | 4-Amino-2-methyl-5-phosphomethylpyrimidine + ATP -> 2-Methyl-4-amino-5-hydroxymethylpyrimidine diphosphate + ADP | cytosol | 2.7.4.7 | ECPGAH_02797 or ECPGAH_04731 | -
L-aspartate oxidase | L-Aspartate + Fumarate -> H+ + Iminoaspartate + Succinate | cytosol | 1.5.99 | ECPGAH_03424 | -
Quinolinate synthase | Dihydroxyacetone phosphate + Iminoaspartate -> 2 H2O + Phosphate + Quinolinate | cytosol | 2.5.1.72 | ECPGAH_03423 | -
Nicotinate-nucleotide diphosphorylase (carboxylating) | 2 H+ + 5-Phospho-alpha-D-ribose 1-diphosphate + Quinolinate -> CO2 + Nicotinate D-ribonucleotide + Diphosphate | cytosol | 2.4.2.19 | ECPGAH_03425 | -
L-aspartate oxidase | L-Aspartate + O2 -> Hydrogen peroxide + H+ + Iminoaspartate | cytosol | 1.4.3.16 | ECPGAH_03424 | -
3,4-Dihydroxy-2-butanone-4-phosphate synthase | D-Ribulose 5-phosphate -> 3,4-dihydroxy-2-butanone 4-phosphate + Formate | cytosol | 4.1.99.12 | ECPGAH_00743 | -
Riboflavin synthase | 4-(1-D-Ribitylamino)-5-aminouracil + 3,4-dihydroxy-2-butanone 4-phosphate -> 6,7-Dimethyl-8-(1-D-ribityl)lumazine + 2 H2O + Phosphate | cytosol | 2.5.1.78, 2.5.1.9 | ECPGAH_00223 or ECPGAH_00225 or ECPGAH_00942 | -
Riboflavin synthase | 2 6,7-Dimethyl-8-(1-D-ribityl)lumazine -> 4-(1-D-Ribitylamino)-5-aminouracil + Riboflavin C17H20N4O6 | cytosol | 2.5.1.9 | ECPGAH_00223 or ECPGAH_00225 or ECPGAH_00942 | -
Riboflavin kinase | ATP + Riboflavin C17H20N4O6 -> ADP + FMN C17H19N4O9P + H+ | cytosol | 2.7.1.26 | ECPGAH_00866 | -
FMN adenylyltransferase | ATP + FMN C17H19N4O9P + H+ -> Flavin adenine dinucleotide oxidized + Diphosphate | cytosol | 2.7.7.2 | ECPGAH_00866 or ECPGAH_04395 | -
FMN reductase | FMN C17H19N4O9P + H+ + Nicotinamide adenine dinucleotide - reduced -> Reduced FMN + Nicotinamide adenine dinucleotide | cytosol | 1.5.1.-, 1.5.1.36, 1.5.1.39, 1.5.1.41, 1.5.1.42 | ECPGAH_03782 | -
FMN reductase | FMN C17H19N4O9P + H+ + Nicotinamide adenine dinucleotide phosphate - reduced -> Reduced FMN + Nicotinamide adenine dinucleotide phosphate | cytosol | 1.5.1.-, 1.5.1.38, 1.5.1.39 | ECPGAH_04776 | -
2,3-dihydroxybenzoylserine hydrolase | 2,3-dihydroxybenzoylserine + H2O -> 2,3-Dihydroxybenzoate + L-Serine | cytosol | - | - | -
2,3-dihydro-2,3-dihydroxybenzoate dehydrogenase | 2,3-Dihydro-2,3-dihydroxybenzoate + Nicotinamide adenine dinucleotide <-> 2,3-Dihydroxybenzoate + H+ + Nicotinamide adenine dinucleotide - reduced | cytosol | 1.3.1.28 | ECPGAH_00307 or ECPGAH_04671 or ECPGAH_05414 | -
2,3-dihydroxybenzoate adenylate synthase | 2,3-Dihydroxybenzoate + ATP + H+ -> (2,3-Dihydroxybenzoyl)adenylate + Diphosphate | cytosol | 2.7.7.58 | - | -
Enterochelin synthase | 3 (2,3-Dihydroxybenzoyl)adenylate + 3 L-seryl-AMP -> 6 AMP + Enterochelin + 10 H+ | cytosol | - | - | -
(L-seryl)adenylate synthase | ATP + H+ + L-Serine <-> Diphosphate + L-seryl-AMP | cytosol | - | ECPGAH_02876 | -
Dihydromonapterin reductase | Dihydromonapterin + H+ + Nicotinamide adenine dinucleotide phosphate - reduced -> Nicotinamide adenine dinucleotide phosphate + Tetrahydromonapterin | cytosol | - | - | -
1-Deoxy-D-xylulose kinase | ATP + 1-deoxy-D-xylulose -> ADP + 1-deoxy-D-xylulose 5-phosphate + H+ | cytosol | 2.7.1 | ECPGAH_02641 | -
Erythrose 4-phosphate dehydrogenase | D-Erythrose 4-phosphate + H2O + Nicotinamide adenine dinucleotide <-> 4-Phospho-D-erythronate + 2 H+ + Nicotinamide adenine dinucleotide - reduced | cytosol | 1.2.1.72 | ECPGAH_02820 | -
Erythronate 4-phosphate (4per) dehydrogenase | 4-Phospho-D-erythronate + Nicotinamide adenine dinucleotide <-> H+ + Nicotinamide adenine dinucleotide - reduced + 2-Oxo-3-hydroxy-4-phosphobutanoate | cytosol | 1.1.1.290 | - | -
GDP diphosphokinase | ATP + GDP -> AMP + H+ + Guanosine 3',5'-bis(diphosphate) | cytosol | 2.7.6.5 | ECPGAH_00389 or ECPGAH_04761 | -
Guanosine-3',5'-bis(diphosphate) 3'-diphosphatase | H2O + Guanosine 3',5'-bis(diphosphate) -> GDP + Diphosphate | cytosol | 3.1.7.2 | ECPGAH_00389 or ECPGAH_04761 | -
Glutathione hydralase (periplasmic) | Reduced glutathione + H2O -> Cys Gly + L-Glutamate | periplasm | 3.4.19.13 | ECPGAH_00178 or ECPGAH_05028 | -
GTP cyclohydrolase I | GTP + H2O -> 2-Amino-4-hydroxy-6-(erythro-1,2,3-trihydroxypropyl)dihydropteridine triphosphate + Formate + H+ | cytosol | 3.5.4.16 | ECPGAH_03925 | -
Dihydroneopterin triphosphate pyrophosphatase | 2-Amino-4-hydroxy-6-(erythro-1,2,3-trihydroxypropyl)dihydropteridine triphosphate + H2O -> Dihydroneopterin monophosphate + H+ + Diphosphate | cytosol | 3.6.1.67 | ECPGAH_00358 or ECPGAH_00899 or ECPGAH_01669 or ECPGAH_01815 or ECPGAH_03221 or ECPGAH_04350 | -
Dihydroneopterin monophosphate dephosphorylase | Dihydroneopterin monophosphate + H2O -> Dihydroneopterin + Phosphate | cytosol | 3.6.1.- | ECPGAH_00358 or ECPGAH_01669 or ECPGAH_01815 or ECPGAH_02739 or ECPGAH_03221 or ECPGAH_04350 | -
Dihydroneopterin aldolase reversible | Dihydroneopterin <-> 6-hydroxymethyl dihydropterin + Glycolaldehyde | cytosol | 4.1.2.25 | ECPGAH_04079 | -
6-hydroxymethyl-dihydropterin pyrophosphokinase | 6-hydroxymethyl dihydropterin + ATP -> 6-hydroxymethyl-dihydropterin pyrophosphate + AMP + H+ | cytosol | 2.7.6.3 | ECPGAH_04078 | -
GTP cyclohydrolase II (25drapp) | GTP + 3 H2O -> 2,5-Diamino-6-(ribosylamino)-4-(3H)-pyrimidinone 5'-phosphate + Formate + 2 H+ + Diphosphate | cytosol | 3.5.4.25 | ECPGAH_00743 | -
Diaminohydroxyphosphoribosylaminopryrimidine deaminase (25drapp) | 2,5-Diamino-6-(ribosylamino)-4-(3H)-pyrimidinone 5'-phosphate + H2O + H+ -> 5-Amino-6-(5'-phosphoribosylamino)uracil + Ammonium | cytosol | 3.5.4.26 | ECPGAH_00226 or ECPGAH_00517 | -
5-amino-6-(5-phosphoribosylamino)uracil reductase | 5-Amino-6-(5'-phosphoribosylamino)uracil + H+ + Nicotinamide adenine dinucleotide phosphate - reduced -> 5-Amino-6-(5'-phosphoribitylamino)uracil + Nicotinamide adenine dinucleotide phosphate | cytosol | 1.1.1.193 | ECPGAH_00226 or ECPGAH_00517 | -
Pyrimidine phosphatase | 5-Amino-6-(5'-phosphoribitylamino)uracil + H2O -> 4-(1-D-Ribitylamino)-5-aminouracil + Phosphate | cytosol | 3.1.3.-, 3.1.3.104 | ECPGAH_00942 | -
GTP diphosphokinase | ATP + GTP -> AMP + Guanosine 3'-diphosphate 5'-triphosphate + H+ | cytosol | 2.7.6.5 | ECPGAH_00389 | -
Guanosine 3'-diphosphate 5'-triphosphate 3'-diphosphatase | Guanosine 3'-diphosphate 5'-triphosphate + H2O -> GTP + Diphosphate | cytosol | 3.1.7.2 | ECPGAH_00389 or ECPGAH_04761 | -
Hydroxyethylthiazole kinase | 4-Methyl-5-(2-hydroxyethyl)-thiazole + ATP -> 4-Methyl-5-(2-phosphoethyl)-thiazole + ADP + H+ | cytosol | 2.7.1.50 | ECPGAH_02525 or ECPGAH_04733 | -
Hydroxymethylpyrimidine kinase (ATP) | 4-Amino-5-hydroxymethyl-2-methylpyrimidine + ATP -> 4-Amino-2-methyl-5-phosphomethylpyrimidine + ADP + H+ | cytosol | 2.7.1.49 | ECPGAH_01796 or ECPGAH_02797 or ECPGAH_04731 | -
Isochorismate synthase | Chorismate <-> Isochorismate | cytosol | 5.4.4.2 | - | -
Isochorismatase | H2O + Isochorismate -> 2,3-Dihydro-2,3-dihydroxybenzoate + Pyruvate | cytosol | 3.3.2.1 | ECPGAH_02909 or ECPGAH_04756 | -
3-methyl-2-oxobutanoate hydroxymethyltransferase | 3-Methyl-2-oxobutanoate + H2O + 5,10-Methylenetetrahydrofolate -> 2-Dehydropantoate + 5,6,7,8-Tetrahydrofolate | cytosol | 2.1.2.11 | ECPGAH_05462 or ECPGAH_05694 | -
2-dehydropantoate 2-reductase | 2-Dehydropantoate + H+ + Nicotinamide adenine dinucleotide phosphate - reduced -> Nicotinamide adenine dinucleotide phosphate + (R)-Pantoate | cytosol | 1.1.1.169 | ECPGAH_03747 or ECPGAH_04410 | -
Pantothenate synthase | Beta-Alanine + ATP + (R)-Pantoate -> AMP + H+ + (R)-Pantothenate + Diphosphate | cytosol | 6.3.2.1 | ECPGAH_05463 | -
Pantothenate kinase | ATP + (R)-Pantothenate -> D-4'-Phosphopantothenate + ADP + H+ | cytosol | 2.7.1.33 | ECPGAH_01734 | -
Phosphopantothenate-cysteine ligase | D-4'-Phosphopantothenate + CTP + L-Cysteine -> N-((R)-4-Phosphopantothenoyl)-L-cysteine + CMP + H+ + Diphosphate | cytosol | 6.3.2.5 | ECPGAH_01270 | -
Phosphopantothenoylcysteine decarboxylase | N-((R)-4-Phosphopantothenoyl)-L-cysteine + H+ -> CO2 + Pantetheine 4'-phosphate | cytosol | 4.1.1.36 | ECPGAH_01270 | -
Pantetheine-phosphate adenylyltransferase | ATP + H+ + Pantetheine 4'-phosphate -> Dephospho-CoA + Diphosphate | cytosol | 2.7.7.3 | ECPGAH_03984 | -
Dephospho-CoA kinase | ATP + Dephospho-CoA -> ADP + Coenzyme A + H+ | cytosol | 2.7.1.24 | ECPGAH_01769 | -
NAD diphosphatase | H2O + Nicotinamide adenine dinucleotide -> AMP + 2 H+ + NMN | cytosol | 3.6.1.22, 3.6.1.9 | ECPGAH_01513 or ECPGAH_03665 | -
Nicotinamide-nucleotide adenylyltransferase | ATP + H+ + NMN -> Nicotinamide adenine dinucleotide + Diphosphate | cytosol | 2.7.7.1, 2.7.7.18 | ECPGAH_00358 or ECPGAH_01821 | -
Nicotinamide-nucleotide amidase | H2O + NMN -> Ammonium + Nicotinate D-ribonucleotide | cytosol | 3.5.1.42 | ECPGAH_04189 | -
NMN nucleosidase | H2O + NMN -> H+ + Nicotinamide + Alpha-D-Ribose 5-phosphate | cytosol | 3.2.2.14 | ECPGAH_01209 | -
Nicotinamidase | H2O + Nicotinamide -> Nicotinate + Ammonium | cytosol | 3.5.1.19 | ECPGAH_01122 or ECPGAH_02525 or ECPGAH_03681 or ECPGAH_04756 | -
Nicotinic acid mononucleotide pyrophosphorylase | ATP + H2O + Nicotinate + 5-Phospho-alpha-D-ribose 1-diphosphate -> ADP + Nicotinate D-ribonucleotide + Phosphate + Diphosphate | cytosol | 6.3.4.21 | ECPGAH_01438 | -
NAD kinase | ATP + Nicotinamide adenine dinucleotide -> ADP + H+ + Nicotinamide adenine dinucleotide phosphate | cytosol | 2.7.1.23 | ECPGAH_00074 | -
NAD nucleosidase | H2O + Nicotinamide adenine dinucleotide -> ADPribose + H+ + Nicotinamide | cytosol | 3.2.2.5, 3.2.2.6, 3.5.1.- | - | -
NAD synthase (nh3) | ATP + Deamino-NAD+ + Ammonium -> AMP + H+ + Nicotinamide adenine dinucleotide + Diphosphate | cytosol | 6.3.1.5, 6.3.5.1 | ECPGAH_01167 or ECPGAH_04102 | -
PNCDC | H+ + N-Pantothenoylcysteine -> CO2 + Pantetheine | cytosol | 4.1.1.30 | ECPGAH_01734 | -
Pyridoxamine kinase | ATP + Pyridoxamine -> ADP + H+ + Pyridoxamine 5'-phosphate | cytosol | 2.7.1.35 | ECPGAH_01796 | -
Pyridoxal kinase | ATP + Pyridoxal -> ADP + H+ + Pyridoxal 5'-phosphate | cytosol | 2.7.1.35 | ECPGAH_01796 | -
Pyridoxine kinase | ATP + Pyridoxine -> ADP + H+ + Pyridoxine 5'-phosphate | cytosol | 2.7.1.35 | ECPGAH_01796 | -
L threonine phosphate decarboxylase | H+ + L-Threonine O-3-phosphate -> D-1-Aminopropan-2-ol O-phosphate + CO2 | cytosol | 4.1.1.81 | - | -
Uroporphyrinogen-III synthase | Hydroxymethylbilane -> H2O + Uroporphyrinogen III | cytosol | 4.2.1.75 | ECPGAH_01850 | -
Uroporphyrinogen methyltransferase | 2 S-Adenosyl-L-methionine + Uroporphyrinogen III -> 2 S-Adenosyl-L-homocysteine + Dihydrosirohydrochlorin + H+ | cytosol | 2.1.1.107 | ECPGAH_01850 or ECPGAH_02423 or ECPGAH_04173 | -
Sirohydrochlorin dehydrogenase (NAD) | Dihydrosirohydrochlorin + Nicotinamide adenine dinucleotide -> H+ + Nicotinamide adenine dinucleotide - reduced + Sirohydrochlorin | cytosol | 1.3.1.76 | ECPGAH_01850 or ECPGAH_02423 or ECPGAH_04173 | -
Sirohydrochlorin ferrochelatase | Fe2+ + Sirohydrochlorin -> 3 H+ + Siroheme | cytosol | 4.99.1.4 | ECPGAH_01850 or ECPGAH_02423 or ECPGAH_04173 | -
Uroporphyrinogen decarboxylase (uroporphyrinogen III) | 4 H+ + Uroporphyrinogen III -> 4 CO2 + Coproporphyrinogen III | cytosol | 4.1.1.37 | ECPGAH_01773 | -
Coproporphyrinogen oxidase (O2 required) | Coproporphyrinogen III + 2 H+ + O2 -> 2 CO2 + 2 H2O + Protoporphyrinogen IX | cytosol | 1.3.3.3 | ECPGAH_02280 or ECPGAH_03236 | -
Protoporphyrinogen oxidase (aerobic) | 1.5 O2 + Protoporphyrinogen IX -> 3 H2O + Protoporphyrin | cytosol | 1.3.3.4 | ECPGAH_00873 or ECPGAH_01774 or ECPGAH_02113 | -
Ferrochelatase | Fe2+ + Protoporphyrin -> 2 H+ + Protoheme | cytosol | 4.99.1.1 | ECPGAH_02772 | -
Oxygen Independent coproporphyrinogen-III oxidase | 2 S-Adenosyl-L-methionine + Coproporphyrinogen III -> 2 CO2 + 2 5'-Deoxyadenosine + 2 L-Methionine + Protoporphyrinogen IX | cytosol | 1.3.98.3, 1.3.99.22 | ECPGAH_01257 or ECPGAH_02280 | -
5'-deoxyadenosine nuclosidase | 5'-Deoxyadenosine + H2O -> 5'-deoxyribose + Adenine | cytosol | - | - | -

Genes: ECPGAH_00694, ECPGAH_00384, ECPGAH_02388, ECPGAH_02778, ECPGAH_03808, ECPGAH_00228, ECPGAH_01264, ECPGAH_03474, ECPGAH_04726, ECPGAH_01883, ECPGAH_00226, ECPGAH_00517, ECPGAH_03424, ECPGAH_00828, ECPGAH_02280, ECPGAH_03236, ECPGAH_01257, ECPGAH_00743, ECPGAH_00307, ECPGAH_04671, ECPGAH_05414, ECPGAH_03713, ECPGAH_03769, ECPGAH_04080, ECPGAH_01750, ECPGAH_02853, ECPGAH_04079, ECPGAH_00826, ECPGAH_02001, ECPGAH_00716, ECPGAH_01542, ECPGAH_00358, ECPGAH_01669, ECPGAH_01815, ECPGAH_02739, ECPGAH_03221, ECPGAH_04350, ECPGAH_00899, ECPGAH_01769, ECPGAH_03747, ECPGAH_04410, ECPGAH_02171, ECPGAH_00775, ECPGAH_02641, ECPGAH_02820, ECPGAH_03896, ECPGAH_02772, ECPGAH_00866, ECPGAH_04395, ECPGAH_03782, ECPGAH_04776, ECPGAH_05192, ECPGAH_05205, ECPGAH_00389, ECPGAH_04761, ECPGAH_00938, ECPGAH_02246, ECPGAH_02630, ECPGAH_04107, ECPGAH_04964, ECPGAH_00621, ECPGAH_00894, ECPGAH_00178, ECPGAH_05028, ECPGAH_01281, ECPGAH_03925, ECPGAH_00724, ECPGAH_02525, ECPGAH_04733, ECPGAH_01796, ECPGAH_02797, ECPGAH_04731, ECPGAH_04078, ECPGAH_02909, ECPGAH_04756, ECPGAH_01997, ECPGAH_04188, ECPGAH_05462, ECPGAH_05694, ECPGAH_01513, ECPGAH_03665, ECPGAH_00074, ECPGAH_01167, ECPGAH_04102, ECPGAH_01438, ECPGAH_01821, ECPGAH_04189, ECPGAH_01209, ECPGAH_01122, ECPGAH_03681, ECPGAH_03425, ECPGAH_02294, ECPGAH_04642, ECPGAH_01265, ECPGAH_05463, ECPGAH_00735, ECPGAH_00296, ECPGAH_04568, ECPGAH_03738, ECPGAH_00942, ECPGAH_01734, ECPGAH_00235, ECPGAH_01270, ECPGAH_00873, ECPGAH_01774, ECPGAH_02113, ECPGAH_03984, ECPGAH_03423, ECPGAH_00223, ECPGAH_00225, ECPGAH_02876, ECPGAH_03892, ECPGAH_04827, ECPGAH_01850, ECPGAH_02423, ECPGAH_04173, ECPGAH_01976, ECPGAH_03478, ECPGAH_05227, ECPGAH_04732, ECPGAH_01773

Subsystem: Cofactor and Prosthetic Group Biosynthesis